NP_bin_56_pep (JianfengLiu1/Biohydrogen_GEMs_iMeta): Tyrosine, Tryptophan, and Phenylalanine Metabolism
Organism: an organism or community that the file does not name
16 reactions and 13 genes.
The model file names no subsystems; reactions are grouped by the subsystem or pathway that their identifiers have in BiGG, VMH, KEGG or MetaCyc, so a group may be only a fragment of its pathway.

- D-Erythrose 4-phosphate + H2O + Phosphoenolpyruvate → 2-Dehydro-3-deoxy-D-arabino-heptonate 7-phosphate + Phosphate in the cytosol. 3-deoxy-D-arabino-heptulosonate 7-phosphate synthetase (EC 2.5.1.54), no gene assigned.
- 2-Dehydro-3-deoxy-D-arabino-heptonate 7-phosphate → 3-Dehydroquinate + Phosphate in the cytosol. 3-dehydroquinate synthase (EC 4.2.3.4), encoded by NP_bin_56_GM000975.
- 3-Dehydroquinate → 3-Dehydroshikimate + H2O in the cytosol. 3-dehydroquinate dehydratase, irreversible (EC 4.2.1.10), encoded by NP_bin_56_GM001593.
- 3-Dehydroshikimate + H+ + NADPH ⇌ NADP+ + Shikimate in the cytosol. Shikimate dehydrogenase (EC 1.1.1.25, 1.1.1.282), encoded by NP_bin_56_GM001225.
- ATP + Shikimate → ADP + H+ + Shikimate 5-phosphate in the cytosol. Shikimate kinase (EC 2.7.1.71), no gene assigned.
- Phosphoenolpyruvate + Shikimate 5-phosphate ⇌ 5-O-(1-Carboxyvinyl)-3-phosphoshikimate + Phosphate in the cytosol. 3-phosphoshikimate 1-carboxyvinyltransferase (EC 2.5.1.19), no gene assigned.
- 5-O-(1-Carboxyvinyl)-3-phosphoshikimate → Chorismate + Phosphate in the cytosol. Chorismate synthase (EC 4.2.3.5), encoded by NP_bin_56_GM000165.
- Chorismate + L-Glutamine → Anthranilate + L-Glutamate + H+ + Pyruvate in the cytosol. Anthranilate synthase (EC 4.1.3.27), encoded by NP_bin_56_GM001729.
- Anthranilate + 5-Phospho-alpha-D-ribose 1-diphosphate → Diphosphate + N-(5-Phospho-D-ribosyl)anthranilate in the cytosol. Anthranilate phosphoribosyltransferase (EC 2.4.2.18), encoded by NP_bin_56_GM001730.
- N-(5-Phospho-D-ribosyl)anthranilate → 1-(2-Carboxyphenylamino)-1-deoxy-D-ribulose 5-phosphate in the cytosol. Phosphoribosylanthranilate isomerase (irreversible) (EC 5.3.1.24), encoded by NP_bin_56_GM001732.
- 1-(2-Carboxyphenylamino)-1-deoxy-D-ribulose 5-phosphate + H+ → C'-(3-Indolyl)-glycerol 3-phosphate + CO2 + H2O in the cytosol. Indole-3-glycerol-phosphate synthase (EC 4.1.1.48), encoded by NP_bin_56_GM001731.
- C'-(3-Indolyl)-glycerol 3-phosphate + L-Serine → Glyceraldehyde 3-phosphate + H2O + L-Tryptophan in the cytosol. Tryptophan synthase (indoleglycerol phosphate) (EC 4.2.1.20), encoded by NP_bin_56_GM001259 or NP_bin_56_GM001733 or (NP_bin_56_GM001259 and NP_bin_56_GM001733) or (NP_bin_56_GM001259 and NP_bin_56_GM001734) or (NP_bin_56_GM001733 and NP_bin_56_GM001734).
- C'-(3-Indolyl)-glycerol 3-phosphate → Glyceraldehyde 3-phosphate + Indole in the cytosol. Tryptophan synthase (indoleglycerol phosphate) (EC 4.1.2.8, 4.2.1.20), encoded by NP_bin_56_GM001733 or NP_bin_56_GM001734.
- Indole + L-Serine → H2O + L-Tryptophan in the cytosol. Tryptophan synthase (indole) (EC 4.2.1.122, 4.2.1.20), encoded by NP_bin_56_GM001259 or NP_bin_56_GM001733.
- 2-Oxoglutarate + L-Phenylalanine ⇌ L-Glutamate + Phenylpyruvate in the cytosol. Phenylalanine transaminase (EC 2.6.1.1, 2.6.1.5, 2.6.1.57, 2.6.1.9), encoded by NP_bin_56_GM000784 or NP_bin_56_GM001654.
- 2-Oxoglutarate + L-Tyrosine ⇌ 3-(4-Hydroxyphenyl)pyruvate + L-Glutamate in the cytosol. Tyrosine transaminase (EC 2.6.1.1, 2.6.1.5, 2.6.1.57, 2.6.1.9), encoded by NP_bin_56_GM000784 or NP_bin_56_GM001654.